AGORA2 Acinetobacter baumannii ABNIH5: genome-scale metabolic model of Acinetobacter baumannii ABNIH5 (version 2.01)
AGORA2 reconstructs the metabolism of human-associated microbes: drafts from KBase/ModelSEED refined with the DEMETER pipeline (Heinken et al. 2023, PMID 36658342).

The model has 1553 reactions, 1355 metabolites and 850 genes. Metabolites by compartment: cytosol 1071, extracellular space 142, periplasm 142.

Subsystems (reactions, genes):
- Transport, periplasmatic: 305, 0
- Glycerophospholipid metabolism: 182, 27
- Exchange/demand reaction: 156, 110
- Fatty acid synthesis: 131, 29
- Nucleotide interconversion: 56, 35
- Valine, leucine, and isoleucine metabolism: 36, 49
- Cell wall biosynthesis: 34, 19
- Lipopolysaccharide biosynthesis: 30, 12
- Arginine and proline metabolism: 26, 32
- Glycolysis/gluconeogenesis: 25, 41
- Folate metabolism: 24, 22
- Methionine and cysteine metabolism: 22, 28
- Glycine, serine, alanine, and threonine metabolism: 22, 34
- Ubiquinone and other terpenoid-quinone biosynthesis: 20, 8
- Citric acid cycle: 19, 23
- NAD metabolism: 19, 19
- Reactions with no subsystem: 19, 9
- Pyruvate metabolism: 18, 28
- Peptide metabolism: 18, 6
- Phenylalanine metabolism: 18, 25
- Histidine metabolism: 17, 23
- Pentose phosphate pathway: 16, 14
- Biotin metabolism: 15, 7
- Terpenoid backbone biosynthesis: 14, 8
- Glyoxylate and dicarboxylate metabolism: 14, 17
- Purine catabolism: 13, 14
- Vitamin B12 metabolism: 13, 8
- Vitamin B2 metabolism: 13, 13
- Butanoate metabolism: 12, 27
- Purine synthesis: 12, 11
- Thiamine metabolism: 12, 13
- Benzoate degradation: 11, 20
- Tryptophan metabolism: 11, 22
- CoA synthesis: 11, 8
- Lysine metabolism: 10, 16
- Vitamin B6 metabolism: 10, 9
- Glutamate metabolism: 10, 13
- Alanine and aspartate metabolism: 10, 18
- Tyrosine metabolism: 9, 14
- Pyrimidine synthesis: 9, 18
- Heme synthesis: 9, 8
- Propanoate metabolism: 8, 10
- Fatty acid oxidation: 8, 11
- Sulfur metabolism: 8, 12
- Pyrimidine catabolism: 8, 7
- Glutathione metabolism: 7, 11
- Urea cycle: 7, 8
- Aminosugar metabolism: 7, 7
- Drug metabolism: 6, 2
- Beta-alanine metabolism: 5, 9
- Unassigned: 5, 5
- Pentose and glucuronate interconversions: 4, 9
- Naphthalene degradation: 4, 3
- Others: 4, 9
- Tetrahydrobiopterin metabolism: 3, 3
- Cholesterol metabolism: 3, 2
- Fructose and mannose metabolism: 3, 4
- Nucleotide salvage pathway: 3, 2
- Starch and sucrose metabolism: 3, 3
- Inositol phosphate metabolism: 3, 1
- Nitrogen metabolism: 3, 2
- ROS detoxification: 3, 10
- Polycyclic aromatic hydrocarbon degradation: 2, 2
- Nucleotide sugar metabolism: 2, 0
- Galactose metabolism: 2, 3
- tRNA Charging: 2, 2
- Carbon fixation pathways in prokaryotes: 1, 6
- Aminobenzoate degradation: 1, 1
- Phosphonate and phosphinate metabolism: 1, 1
- Ascorbate and aldarate metabolism: 1, 1
- Miscellaneous: 1, 2
- Biosynthesis of siderophore group nonribosomal peptides: 1, 1
- Transport, extracellular: 1, 1
- Aminophosphonate metabolism: 1, 1
- Oxidative phosphorylation: 1, 1